One subsystem of Xanthomonas_axonopodis_pv__manihotis_str__CIO151_SEED_model (davidoctaviobotero/Xpm_metabolic_model), a genome-scale metabolic model of Xanthomonas axonopodis: 9 reactions and 6 genes.
The model file names no subsystems; reactions are grouped by the subsystem or pathway that their identifiers have in BiGG, VMH, KEGG or MetaCyc, so a group may be only a fragment of its pathway.

reaction | equation | compartment | EC | gene rule | PMID
D ribulose 5 phosphate formate lyase L 3 4 dihydroxybutan 2 one 4 phosphate forming | D-Ribulose5-phosphate => Formate + H+ + 3-4-dihydroxy-2-butanone4-phosphate | cytosol_0 | 4.1.99.12 | (fig|1185660.4.peg.778 or fig|1185660.4.peg.3586) and (fig|1185660.4.peg.778 or fig|1185660.4.peg.3586) | -
5 amino 6 D ribitylaminouracil butanedionetransferase | 4--1-D-Ribitylamino-5-aminouracil + 3-4-dihydroxy-2-butanone4-phosphate <=> 2 H2O + Phosphate + H+ + 6-7-Dimethyl-8--1-D-ribityllumazine | cytosol_0 | 2.5.1.78 | fig|1185660.4.peg.779 | -
6 7 Dimethyl 8 1 D ribityllumazine 6 7 dimethyl 8 1 D ribityllumazine 2 3 butanediyltransferase | H+ + 2 6-7-Dimethyl-8--1-D-ribityllumazine => Riboflavin + 4--1-D-Ribitylamino-5-aminouracil | cytosol_0 | 2.5.1.9 | fig|1185660.4.peg.777 | -
ATP:riboflavin 5'-phosphotransferase | ATP + Riboflavin <=> ADP + FMN + H+ | cytosol_0 | 2.7.1.26 | fig|1185660.4.peg.2974 and fig|1185660.4.peg.2974 | -
ATP:FMN adenylyltransferase | ATP + FMN => PPi + FAD | cytosol_0 | 2.7.7.2 | fig|1185660.4.peg.2974 and fig|1185660.4.peg.2974 | -
GTP 7 8 8 9 dihydrolase diphosphate forming | 3 H2O + GTP => PPi + Formate + 3 H+ + 2,5-Diamino-6-(5'-phosphoribosylamino)-4-pyrimidineone | cytosol_0 | 3.5.4.25 | fig|1185660.4.peg.3586 or fig|1185660.4.peg.778 | -
2 5 Diamino 6 hydroxy 4 5 phosphoribosylamino pyrimidine 2 aminohydrolase | H2O + H+ + 2,5-Diamino-6-(5'-phosphoribosylamino)-4-pyrimidineone => NH3 + 5-Amino-6--5-phosphoribosylaminouracil | cytosol_0 | 3.5.4.26 | fig|1185660.4.peg.775 and fig|1185660.4.peg.775 | -
5-amino-6-(5-phosphoribitylamino)uracil:NADP+ 1'-oxidoreductase | NADP + 5-Amino-6--5-phosphoribitylaminouracil <=> NADPH + H+ + 5-Amino-6--5-phosphoribosylaminouracil | cytosol_0 | 1.1.1.193 | fig|1185660.4.peg.775 or fig|1185660.4.peg.775 | -
pyrimidine phosphatase | 5-Amino-6--5-phosphoribitylaminouracil + H2O => Phosphate + 4--1-D-Ribitylamino-5-aminouracil | cytosol_0 | 3.1.3.-, 3.1.3.104 | unknown gene | -

Genes: fig|1185660.4.peg.778, fig|1185660.4.peg.3586, fig|1185660.4.peg.2974, fig|1185660.4.peg.779, fig|1185660.4.peg.777, fig|1185660.4.peg.775

Subsystem: Riboflavin metabolism